Fatty acid oxidation in Homo sapiens (part 3 of 7)
Subsystem of ecModel_batch (SysBioChalmers/EnzymeConstrained_humanModels), a genome-scale metabolic model of Homo sapiens. It holds 1025 reactions and 57 genes.

344. Acyl-CoA Oxidase (arm)
   myristoyl-CoA + ubiquinone => pmet_r1449  (mitochondria)
   Genes: ACOX3 or ACOX1

345. Acyl-CoA Oxidase (No1)
   12.8601 prot_O15254 [extracellular] + pmet_r1449 [mitochondria] => (2E)-tetradecenoyl-CoA [mitochondria] + ubiquinol [mitochondria]
   Genes: ACOX3

346. Acyl-CoA Oxidase (No2)
   12.8601 prot_Q15067 [extracellular] + pmet_r1449 [mitochondria] => (2E)-tetradecenoyl-CoA [mitochondria] + ubiquinol [mitochondria]
   Genes: ACOX1

347. Fatty Acid Beta Oxidation (C14->C12), Mitochondrial (No1)
   CoA [mitochondria] + FAD [mitochondria] + H2O [mitochondria] + myristoyl-CoA [mitochondria] + NAD+ [mitochondria] + 6.825e-06 prot_P49748 [extracellular] + 6.825e-06 prot_P40939 [extracellular] + 6.825e-06 prot_P55084 [extracellular] => acetyl-CoA [mitochondria] + FADH2 [mitochondria] + H+ [mitochondria] + lauroyl-CoA [mitochondria] + NADH [mitochondria]
   Genes: ACADVL and HADHA and HADHB

348. Trans-Dodec-2-Enoyl Coenzyme A Reductase (arm)
   lauroyl-CoA + NADP+ => pmet_r0638  (mitochondria)
   Genes: PECR or MECR

349. Trans-Dodec-2-Enoyl Coenzyme A Reductase (No1)
   8.7627e-05 prot_Q9BY49 [extracellular] + pmet_r0638 [mitochondria] => (2E)-dodecenoyl-CoA [mitochondria] + H+ [mitochondria] + NADPH [mitochondria]
   Genes: PECR

350. Trans-Dodec-2-Enoyl Coenzyme A Reductase (reversible) (arm)
   (2E)-dodecenoyl-CoA + H+ + NADPH => pmet_r0638_REV  (mitochondria)
   Genes: PECR or MECR

351. Trans-Dodec-2-Enoyl Coenzyme A Reductase (reversible) (No1)
   8.7627e-05 prot_Q9BY49 [extracellular] + pmet_r0638_REV [mitochondria] => lauroyl-CoA [mitochondria] + NADP+ [mitochondria]
   Genes: PECR

352. Acyl-CoA Oxidase (arm)
   lauroyl-CoA + ubiquinone => pmet_r1447  (mitochondria)
   Genes: ACOX3 or ACOX1

353. Acyl-CoA Oxidase (No1)
   12.8601 prot_O15254 [extracellular] + pmet_r1447 [mitochondria] => (2E)-dodecenoyl-CoA [mitochondria] + ubiquinol [mitochondria]
   Genes: ACOX3

354. Acyl-CoA Oxidase (No2)
   12.8601 prot_Q15067 [extracellular] + pmet_r1447 [mitochondria] => (2E)-dodecenoyl-CoA [mitochondria] + ubiquinol [mitochondria]
   Genes: ACOX1

355. Fatty Acid Beta Oxidation (C12->C10), Mitochondrial (No1)
   CoA [mitochondria] + FAD [mitochondria] + H2O [mitochondria] + lauroyl-CoA [mitochondria] + NAD+ [mitochondria] + 1.5288e-07 prot_P11310 [extracellular] + 1.5288e-07 prot_P30084 [extracellular] + 1.5288e-07 prot_Q16836 [extracellular] + 1.5288e-07 prot_P42765 [extracellular] => acetyl-CoA [mitochondria] + decanoyl-CoA [mitochondria] + FADH2 [mitochondria] + H+ [mitochondria] + NADH [mitochondria]
   Genes: ACADM and ECHS1 and HADH and ACAA2

356. Trans-Dec-2-Enoyl Coenzyme A Reductase (arm)
   decanoyl-CoA + NADP+ => pmet_r0735  (mitochondria)
   Genes: PECR or MECR

357. Trans-Dec-2-Enoyl Coenzyme A Reductase (No1)
   8.7627e-05 prot_Q9BY49 [extracellular] + pmet_r0735 [mitochondria] => (2E)-decenoyl-CoA [mitochondria] + H+ [mitochondria] + NADPH [mitochondria]
   Genes: PECR

358. Fatty Acid Beta Oxidation (C10:1->C8), Mitochondrial (No1)
   (2E)-decenoyl-CoA [mitochondria] + CoA [mitochondria] + H2O [mitochondria] + NAD+ [mitochondria] + 1.5288e-07 prot_P30084 [extracellular] + 1.5288e-07 prot_Q16836 [extracellular] + 1.5288e-07 prot_P42765 [extracellular] => acetyl-CoA [mitochondria] + H+ [mitochondria] + NADH [mitochondria] + octanoyl-CoA [mitochondria]
   Genes: ECHS1 and HADH and ACAA2

359. Trans-Dec-2-Enoyl Coenzyme A Reductase (reversible) (arm)
   (2E)-decenoyl-CoA + H+ + NADPH => pmet_r0735_REV  (mitochondria)
   Genes: PECR or MECR

360. Trans-Dec-2-Enoyl Coenzyme A Reductase (reversible) (No1)
   8.7627e-05 prot_Q9BY49 [extracellular] + pmet_r0735_REV [mitochondria] => decanoyl-CoA [mitochondria] + NADP+ [mitochondria]
   Genes: PECR

361. Acyl-CoA Oxidase (arm)
   decanoyl-CoA + ubiquinone => pmet_r1451  (mitochondria)
   Genes: ACOX3 or ACOX1

362. Acyl-CoA Oxidase (No1)
   0.00018155 prot_O15254 [extracellular] + pmet_r1451 [mitochondria] => (2E)-decenoyl-CoA [mitochondria] + ubiquinol [mitochondria]
   Genes: ACOX3

363. Acyl-CoA Oxidase (No2)
   0.00018155 prot_Q15067 [extracellular] + pmet_r1451 [mitochondria] => (2E)-decenoyl-CoA [mitochondria] + ubiquinol [mitochondria]
   Genes: ACOX1

364. Fatty Acid Beta Oxidation (C10->Ohc10), Mitochondrial (No1)
   decanoyl-CoA [mitochondria] + FAD [mitochondria] + H2O [mitochondria] + 2.3742e-05 prot_P11310 [extracellular] + 2.3742e-05 prot_P30084 [extracellular] => (S)-hydroxydecanoyl-CoA [mitochondria] + FADH2 [mitochondria]
   Genes: ACADM and ECHS1

365. Fatty Acid Beta Oxidation (C10->C8), Mitochondrial (No1)
   CoA [mitochondria] + decanoyl-CoA [mitochondria] + FAD [mitochondria] + H2O [mitochondria] + NAD+ [mitochondria] + 1.5288e-07 prot_P11310 [extracellular] + 1.5288e-07 prot_P30084 [extracellular] + 1.5288e-07 prot_Q16836 [extracellular] + 1.5288e-07 prot_P42765 [extracellular] => acetyl-CoA [mitochondria] + FADH2 [mitochondria] + H+ [mitochondria] + NADH [mitochondria] + octanoyl-CoA [mitochondria]
   Genes: ACADM and ECHS1 and HADH and ACAA2

366. Trans-Dec-2-Enoyl Coenzyme A Reductase (reversible) (No2)
   0.0016244 prot_Q9BV79 [extracellular] + pmet_r0735_REV [mitochondria] => decanoyl-CoA [mitochondria] + NADP+ [mitochondria]
   Genes: MECR

367. Trans-Dec-2-Enoyl Coenzyme A Reductase (No2)
   2.9301e-06 prot_Q9BV79 [extracellular] + pmet_r0735 [mitochondria] => (2E)-decenoyl-CoA [mitochondria] + H+ [mitochondria] + NADPH [mitochondria]
   Genes: MECR

368. Fatty Acid Beta Oxidation (C12->Ohc12), Mitochondrial (No1)
   FAD [mitochondria] + H2O [mitochondria] + lauroyl-CoA [mitochondria] + 1.4468e-05 prot_P11310 [extracellular] + 1.4468e-05 prot_P30084 [extracellular] => (S)-3-hydroxydodecanoyl-CoA [mitochondria] + FADH2 [mitochondria]
   Genes: ACADM and ECHS1

369. Trans-Dodec-2-Enoyl Coenzyme A Reductase (reversible) (No2)
   0.0016244 prot_Q9BV79 [extracellular] + pmet_r0638_REV [mitochondria] => lauroyl-CoA [mitochondria] + NADP+ [mitochondria]
   Genes: MECR

370. Trans-Dodec-2-Enoyl Coenzyme A Reductase (No2)
   2.9301e-06 prot_Q9BV79 [extracellular] + pmet_r0638 [mitochondria] => (2E)-dodecenoyl-CoA [mitochondria] + H+ [mitochondria] + NADPH [mitochondria]
   Genes: MECR

371. Fatty Acid Beta Oxidation (C14->C14Oh), Mitochondrial (No1)
   FAD [mitochondria] + H2O [mitochondria] + myristoyl-CoA [mitochondria] + 2.3837e-06 prot_P49748 [extracellular] + 2.3837e-06 prot_P40939 [extracellular] => (S)-3-hydroxytetradecanoyl-CoA [mitochondria] + FADH2 [mitochondria]
   Genes: ACADVL and HADHA

372. Carnitine Transferase (reversible) (No1)
   L-carnitine [mitochondria] + myristoyl-CoA [mitochondria] + 0.0057438 prot_P23786 [extracellular] => CoA [mitochondria] + tetradecenoylcarnitine(5) [mitochondria]
   Genes: CPT2

373. Carnitine Transferase (No1)
   CoA [mitochondria] + tetradecenoylcarnitine(5) [mitochondria] + 0.0057438 prot_P23786 [extracellular] => L-carnitine [mitochondria] + myristoyl-CoA [mitochondria]
   Genes: CPT2

374. Transport of Octadecenoyl Coenzyme A into Mitochondrial Matrix (reversible) (No1)
   L-carnitine [mitochondria] + oleoyl-CoA [mitochondria] + 0.0057438 prot_P23786 [extracellular] => CoA [mitochondria] + octadecenoylcarnitine(5) [mitochondria]
   Genes: CPT2

375. Transport of Octadecenoyl Coenzyme A into Mitochondrial Matrix (No1)
   CoA [mitochondria] + octadecenoylcarnitine(5) [mitochondria] + 0.0057438 prot_P23786 [extracellular] => L-carnitine [mitochondria] + oleoyl-CoA [mitochondria]
   Genes: CPT2

376. Carnitine Transferase (reversible) (No1)
   (2E)-octadecenoyl-CoA [mitochondria] + L-carnitine [mitochondria] + 0.0057438 prot_P23786 [extracellular] => (9E)-octadecenoylcarnitine [mitochondria] + CoA [mitochondria]
   Genes: CPT2

377. Carnitine Transferase (No1)
   (9E)-octadecenoylcarnitine [mitochondria] + CoA [mitochondria] + 0.0057438 prot_P23786 [extracellular] => (2E)-octadecenoyl-CoA [mitochondria] + L-carnitine [mitochondria]
   Genes: CPT2

378. Beta Oxidation Fatty Acid (arm)
   (2E)-octadecenoyl-CoA + 5 CoA + 4 FAD + 5 H2O + 5 NAD+ => pmet_FAOXC1811601m  (mitochondria)
   Genes: ACADM or ACADS

379. Beta Oxidation Fatty Acid (No1)
   1.4468e-05 prot_P11310 [extracellular] + pmet_FAOXC1811601m [mitochondria] => 5 acetyl-CoA [mitochondria] + 4 FADH2 [mitochondria] + 5 H+ [mitochondria] + 5 NADH [mitochondria] + octanoyl-CoA [mitochondria]
   Genes: ACADM

380. Beta Oxidation Fatty Acid (No2)
   6.825e-06 prot_P16219 [extracellular] + pmet_FAOXC1811601m [mitochondria] => 5 acetyl-CoA [mitochondria] + 4 FADH2 [mitochondria] + 5 H+ [mitochondria] + 5 NADH [mitochondria] + octanoyl-CoA [mitochondria]
   Genes: ACADS

381. Carnitine Transferase (reversible) (No1)
   L-carnitine [mitochondria] + linolenoyl-CoA [mitochondria] + 0.0057438 prot_P23786 [extracellular] => CoA [mitochondria] + Alpha-Linolenyl Carnitine [mitochondria]
   Genes: CPT2

382. Carnitine Transferase (No1)
   CoA [mitochondria] + Alpha-Linolenyl Carnitine [mitochondria] + 0.0057438 prot_P23786 [extracellular] => L-carnitine [mitochondria] + linolenoyl-CoA [mitochondria]
   Genes: CPT2

383. R Group Transport into the Mitochondria (reversible) (No1)
   L-carnitine [mitochondria] + R Total 2 Coenzyme A [mitochondria] + 0.0057438 prot_P23786 [extracellular] => CoA [mitochondria] + R Total 2 Carnitine [mitochondria]
   Genes: CPT2

384. R Group Transport into the Mitochondria (No1)
   CoA [mitochondria] + R Total 2 Carnitine [mitochondria] + 0.0057438 prot_P23786 [extracellular] => L-carnitine [mitochondria] + R Total 2 Coenzyme A [mitochondria]
   Genes: CPT2

385. R Group Transport into the Mitochondria (reversible) (No1)
   L-carnitine [mitochondria] + R Total 3 Coenzyme A [mitochondria] + 0.0057438 prot_P23786 [extracellular] => CoA [mitochondria] + R Total 3 Carnitine [mitochondria]
   Genes: CPT2

386. R Group Transport into the Mitochondria (No1)
   CoA [mitochondria] + R Total 3 Carnitine [mitochondria] + 0.0057438 prot_P23786 [extracellular] => L-carnitine [mitochondria] + R Total 3 Coenzyme A [mitochondria]
   Genes: CPT2

387. R Group Transport into the Mitochondria (reversible) (No1)
   L-carnitine [mitochondria] + R Total Coenzyme A [mitochondria] + 0.0057438 prot_P23786 [extracellular] => CoA [mitochondria] + R Total Carnitine [mitochondria]
   Genes: CPT2

388. R Group Transport into the Mitochondria (No1)
   CoA [mitochondria] + R Total Carnitine [mitochondria] + 0.0057438 prot_P23786 [extracellular] => L-carnitine [mitochondria] + R Total Coenzyme A [mitochondria]
   Genes: CPT2

389. Carnitine Transferase (reversible) (No1)
   L-carnitine [mitochondria] + (9Z,12Z,15Z,18Z,21Z)-tetracosapentaenoyl-CoA [mitochondria] + 0.0057438 prot_P23786 [extracellular] => CoA [mitochondria] + (9Z,12Z,15Z,18Z,21Z)-tetracosapentaenoylcarnitine [mitochondria]
   Genes: CPT2

390. Transport into the Mitochondria (Carnitine) (reversible)
   (9Z,12Z,15Z,18Z,21Z)-tetracosapentaenoylcarnitine [mitochondria] => (9Z,12Z,15Z,18Z,21Z)-tetracosapentaenoylcarnitine [cytosol]
   Genes: SLC25A20

391. Transport into the Mitochondria (Carnitine)
   (9Z,12Z,15Z,18Z,21Z)-tetracosapentaenoylcarnitine [cytosol] => (9Z,12Z,15Z,18Z,21Z)-tetracosapentaenoylcarnitine [mitochondria]
   Genes: SLC25A20

392. Carnitine Transferase (No1)
   CoA [mitochondria] + (9Z,12Z,15Z,18Z,21Z)-tetracosapentaenoylcarnitine [mitochondria] + 0.0057438 prot_P23786 [extracellular] => L-carnitine [mitochondria] + (9Z,12Z,15Z,18Z,21Z)-tetracosapentaenoyl-CoA [mitochondria]
   Genes: CPT2

393. Carnitine Transferase (reversible) (No1)
   L-carnitine [mitochondria] + (6Z,9Z,12Z,15Z,18Z)-tetracosapentaenoyl-CoA [mitochondria] + 0.0057438 prot_P23786 [extracellular] => CoA [mitochondria] + (6Z,9Z,12Z,15Z,18Z)-tetracosapentaenoylcarnitine [mitochondria]
   Genes: CPT2

394. Transport into the Mitochondria (Carnitine) (reversible), EC 3.6.1.15
   (6Z,9Z,12Z,15Z,18Z)-tetracosapentaenoylcarnitine [mitochondria] => (6Z,9Z,12Z,15Z,18Z)-tetracosapentaenoylcarnitine [cytosol]
   Genes: SLC25A20

395. Transport into the Mitochondria (Carnitine), EC 3.6.1.15
   (6Z,9Z,12Z,15Z,18Z)-tetracosapentaenoylcarnitine [cytosol] => (6Z,9Z,12Z,15Z,18Z)-tetracosapentaenoylcarnitine [mitochondria]
   Genes: SLC25A20

396. Carnitine Transferase (No1)
   CoA [mitochondria] + (6Z,9Z,12Z,15Z,18Z)-tetracosapentaenoylcarnitine [mitochondria] + 0.0057438 prot_P23786 [extracellular] => L-carnitine [mitochondria] + (6Z,9Z,12Z,15Z,18Z)-tetracosapentaenoyl-CoA [mitochondria]
   Genes: CPT2

397. Carnitine Transferase (reversible) (No1)
   L-carnitine [mitochondria] + (9Z,12Z,15Z,18Z)-tetracosatetraenoyl-CoA [mitochondria] + 0.0057438 prot_P23786 [extracellular] => CoA [mitochondria] + (9Z,12Z,15Z,18Z)-tetracosatetraenoylcarnitine [mitochondria]
   Genes: CPT2

398. Transport into the Mitochondria (Carnitine) (reversible)
   (9Z,12Z,15Z,18Z)-tetracosatetraenoylcarnitine [mitochondria] => (9Z,12Z,15Z,18Z)-tetracosatetraenoylcarnitine [cytosol]
   Genes: SLC25A20

399. Transport into the Mitochondria (Carnitine)
   (9Z,12Z,15Z,18Z)-tetracosatetraenoylcarnitine [cytosol] => (9Z,12Z,15Z,18Z)-tetracosatetraenoylcarnitine [mitochondria]
   Genes: SLC25A20

400. Carnitine Transferase (No1)
   CoA [mitochondria] + (9Z,12Z,15Z,18Z)-tetracosatetraenoylcarnitine [mitochondria] + 0.0057438 prot_P23786 [extracellular] => L-carnitine [mitochondria] + (9Z,12Z,15Z,18Z)-tetracosatetraenoyl-CoA [mitochondria]
   Genes: CPT2

401. Transport of 11-Octadecenoyl Carnitine into the Mitochondrial Matrix (reversible) (No1)
   L-carnitine [mitochondria] + 11-Octadecenoyl Coenzyme A [mitochondria] + 0.0057438 prot_P23786 [extracellular] => CoA [mitochondria] + 11-Octadecenoyl Carnitine [mitochondria]
   Genes: CPT2

402. Beta Oxidation of Fatty Acid (arm)
   5 CoA + 2 FAD + 5 H2O + linolenoyl-CoA + 5 NAD+ => pmet_FAOXC183803m  (mitochondria)
   Genes: ACADM or ACADS

403. Beta Oxidation of Fatty Acid (No1)
   1.4468e-05 prot_P11310 [extracellular] + pmet_FAOXC183803m [mitochondria] => 5 acetyl-CoA [mitochondria] + 2 FADH2 [mitochondria] + 5 H+ [mitochondria] + 5 NADH [mitochondria] + octanoyl-CoA [mitochondria]
   Genes: ACADM

404. Beta Oxidation of Fatty Acid (No2)
   6.825e-06 prot_P16219 [extracellular] + pmet_FAOXC183803m [mitochondria] => 5 acetyl-CoA [mitochondria] + 2 FADH2 [mitochondria] + 5 H+ [mitochondria] + 5 NADH [mitochondria] + octanoyl-CoA [mitochondria]
   Genes: ACADS

405. Fatty Acid Beta Oxidation (C18:3->C16:3), Mitochondrial (No1)
   CoA [mitochondria] + FAD [mitochondria] + H2O [mitochondria] + linolenoyl-CoA [mitochondria] + NAD+ [mitochondria] + 6.825e-06 prot_P49748 [extracellular] + 6.825e-06 prot_P40939 [extracellular] + 6.825e-06 prot_P55084 [extracellular] => acetyl-CoA [mitochondria] + FADH2 [mitochondria] + H+ [mitochondria] + NADH [mitochondria] + 7,10,13-Hexadecatrienoyl Coenzyme A [mitochondria]
   Genes: ACADVL and HADHA and HADHB

406. Fatty Acid Beta Oxidation (C16:3->C14:3), Mitochondrial (No1)
   CoA [mitochondria] + FAD [mitochondria] + H2O [mitochondria] + NAD+ [mitochondria] + 7,10,13-Hexadecatrienoyl Coenzyme A [mitochondria] + 6.825e-06 prot_P49748 [extracellular] + 6.825e-06 prot_P40939 [extracellular] + 6.825e-06 prot_P55084 [extracellular] => acetyl-CoA [mitochondria] + FADH2 [mitochondria] + H+ [mitochondria] + NADH [mitochondria] + 5,8,11-Tetradecatrienoyl Coenzyme A [mitochondria]
   Genes: ACADVL and HADHA and HADHB

407. Fatty Acid Beta Oxidation (C14:3->C12:3), Mitochondrial (No1)
   CoA [mitochondria] + FAD [mitochondria] + H2O [mitochondria] + NAD+ [mitochondria] + 5,8,11-Tetradecatrienoyl Coenzyme A [mitochondria] + 6.825e-06 prot_P49748 [extracellular] + 6.825e-06 prot_P40939 [extracellular] + 6.825e-06 prot_P55084 [extracellular] => acetyl-CoA [mitochondria] + FADH2 [mitochondria] + H+ [mitochondria] + NADH [mitochondria] + 3,6,9-Dodecatrienoyl Coenzyme A [mitochondria]
   Genes: ACADVL and HADHA and HADHB

408. Isomerization (C12:3), Mitochondrial (No1)
   3,6,9-Dodecatrienoyl Coenzyme A [mitochondria] + 1.0175e-05 prot_P42126 [extracellular] => 2,6,9-Dodecatrienoyl Coenzyme A [mitochondria]
   Genes: ECI1

409. Fatty Acid Beta Oxidation (C12:3->C10:2), Mitochondrial (No1)
   CoA [mitochondria] + H2O [mitochondria] + NAD+ [mitochondria] + 2,6,9-Dodecatrienoyl Coenzyme A [mitochondria] + 1.5288e-07 prot_P30084 [extracellular] + 1.5288e-07 prot_Q16836 [extracellular] + 1.5288e-07 prot_P42765 [extracellular] => acetyl-CoA [mitochondria] + H+ [mitochondria] + NADH [mitochondria] + 4,7-Decadienoyl Coenzyme A [mitochondria]
   Genes: ECHS1 and HADH and ACAA2

410. Fatty Acid Beta Oxidation (C10:2->C10:3), Mitochondrial (No1)
   FAD [mitochondria] + 4,7-Decadienoyl Coenzyme A [mitochondria] + 1.4468e-05 prot_P11310 [extracellular] => FADH2 [mitochondria] + 2,4,7-Decatrienoyl Coenzyme A [mitochondria]
   Genes: ACADM

411. Fatty Acid Beta Oxidation (C10:3->C10:2), Mitochondrial (No1)
   H+ [mitochondria] + NADPH [mitochondria] + 2,4,7-Decatrienoyl Coenzyme A [mitochondria] + 2.924e-05 prot_Q16698 [extracellular] => NADP+ [mitochondria] + 3,7-Decadienoyl Coenzyme A [mitochondria]
   Genes: DECR1

412. Isomerization (C10:2), Mitochondrial (No1)
   3,7-Decadienoyl Coenzyme A [mitochondria] + 1.0175e-05 prot_P42126 [extracellular] => 2,7-Decadienoyl Coenzyme A [mitochondria]
   Genes: ECI1

413. Fatty Acid Beta Oxidation (C10:2->C8:1), Mitochondrial (No1)
   CoA [mitochondria] + H2O [mitochondria] + NAD+ [mitochondria] + 2,7-Decadienoyl Coenzyme A [mitochondria] + 1.5288e-07 prot_P30084 [extracellular] + 1.5288e-07 prot_Q16836 [extracellular] + 1.5288e-07 prot_P42765 [extracellular] => acetyl-CoA [mitochondria] + H+ [mitochondria] + NADH [mitochondria] + 5-Octenoyl Coenzyme A [mitochondria]
   Genes: ECHS1 and HADH and ACAA2

414. Fatty Acid Beta Oxidation (C8:1->C6:1), Mitochondrial (No1)
   CoA [mitochondria] + FAD [mitochondria] + H2O [mitochondria] + NAD+ [mitochondria] + 5-Octenoyl Coenzyme A [mitochondria] + 1.5288e-07 prot_P11310 [extracellular] + 1.5288e-07 prot_P30084 [extracellular] + 1.5288e-07 prot_Q16836 [extracellular] + 1.5288e-07 prot_P42765 [extracellular] => acetyl-CoA [mitochondria] + FADH2 [mitochondria] + H+ [mitochondria] + NADH [mitochondria] + 3-Hexenoyl Coenzyme A [mitochondria]
   Genes: ACADM and ECHS1 and HADH and ACAA2

415. Isomerization (C6:1), Mitochondrial (No1)
   3-Hexenoyl Coenzyme A [mitochondria] + 1.0175e-05 prot_P42126 [extracellular] => (2E)-hexenoyl-CoA [mitochondria]
   Genes: ECI1

416. Hydrolysis of 7, 10, 13-Hexadecatrienoylcoa to 7, 10, 13-Hexadecatrienoic Acid (arm)
   H2O + 7,10,13-Hexadecatrienoyl Coenzyme A => pmet_HEXDTRm  (mitochondria)
   Genes: ACOT7 or ACOT8 or ACOT13 or ACOT2

417. Hydrolysis of 7, 10, 13-Hexadecatrienoylcoa to 7, 10, 13-Hexadecatrienoic Acid (No1)
   8.4175e-07 prot_O00154 [extracellular] + pmet_HEXDTRm [mitochondria] => CoA [mitochondria] + H+ [mitochondria] + (Z,Z,Z)-7,10,13-Hexadecatrienoic Acid [mitochondria]
   Genes: ACOT7

418. Hydrolysis of 7, 10, 13-Hexadecatrienoylcoa to 7, 10, 13-Hexadecatrienoic Acid (No2)
   1.5964e-07 prot_O14734 [extracellular] + pmet_HEXDTRm [mitochondria] => CoA [mitochondria] + H+ [mitochondria] + (Z,Z,Z)-7,10,13-Hexadecatrienoic Acid [mitochondria]
   Genes: ACOT8

419. Hydrolysis of 7, 10, 13-Hexadecatrienoylcoa to 7, 10, 13-Hexadecatrienoic Acid (No3)
   1.5964e-07 prot_Q9NPJ3 [extracellular] + pmet_HEXDTRm [mitochondria] => CoA [mitochondria] + H+ [mitochondria] + (Z,Z,Z)-7,10,13-Hexadecatrienoic Acid [mitochondria]
   Genes: ACOT13

420. Hydrolysis of 7, 10, 13-Hexadecatrienoylcoa to 7, 10, 13-Hexadecatrienoic Acid (No4)
   8.4175e-07 prot_P49753 [extracellular] + pmet_HEXDTRm [mitochondria] => CoA [mitochondria] + H+ [mitochondria] + (Z,Z,Z)-7,10,13-Hexadecatrienoic Acid [mitochondria]
   Genes: ACOT2

421. Beta Oxidation Fatty Acid (arm)
   5 CoA + 4 FAD + 5 H2O + 5 NAD+ + oleoyl-CoA => pmet_FAOXC1811603m  (mitochondria)
   Genes: ACADM or ACADS

422. Beta Oxidation Fatty Acid (No1)
   1.4468e-05 prot_P11310 [extracellular] + pmet_FAOXC1811603m [mitochondria] => 5 acetyl-CoA [mitochondria] + 4 FADH2 [mitochondria] + 5 H+ [mitochondria] + 5 NADH [mitochondria] + octanoyl-CoA [mitochondria]
   Genes: ACADM

423. Beta Oxidation Fatty Acid (No2)
   6.825e-06 prot_P16219 [extracellular] + pmet_FAOXC1811603m [mitochondria] => 5 acetyl-CoA [mitochondria] + 4 FADH2 [mitochondria] + 5 H+ [mitochondria] + 5 NADH [mitochondria] + octanoyl-CoA [mitochondria]
   Genes: ACADS

424. Trans-Tetradec-2-Enoyl Coenzyme A Reductase (reversible) (No2)
   0.0016244 prot_Q9BV79 [extracellular] + pmet_r0652_REV [mitochondria] => myristoyl-CoA [mitochondria] + NADP+ [mitochondria]
   Genes: MECR

425. Trans-Tetradec-2-Enoyl Coenzyme A Reductase (No2)
   2.9301e-06 prot_Q9BV79 [extracellular] + pmet_r0652 [mitochondria] => (2E)-tetradecenoyl-CoA [mitochondria] + H+ [mitochondria] + NADPH [mitochondria]
   Genes: MECR

426. Fatty Acid Beta Oxidation (C16->C16Oh), Mitochondrial (No1)
   FAD [mitochondria] + H2O [mitochondria] + palmitoyl-CoA [mitochondria] + 2.3837e-06 prot_P49748 [extracellular] + 2.3837e-06 prot_P40939 [extracellular] => FADH2 [mitochondria] + 3-Hydroxyhexadecanoyl Coenzyme A [mitochondria]
   Genes: ACADVL and HADHA

427. Trans-Hexadec-2-Enoyl Coenzyme A Reductase (reversible) (No2)
   0.0016244 prot_Q9BV79 [extracellular] + pmet_r0309_REV [mitochondria] => NADP+ [mitochondria] + palmitoyl-CoA [mitochondria]
   Genes: MECR

428. Beta Oxidation Fatty Acid (arm)
   5 CoA + 4 FAD + 5 H2O + 5 NAD+ + 11-Octadecenoyl Coenzyme A => pmet_FAOXC1811602m  (mitochondria)
   Genes: ACADM or ACADS

429. Beta Oxidation Fatty Acid (No1)
   1.4468e-05 prot_P11310 [extracellular] + pmet_FAOXC1811602m [mitochondria] => 5 acetyl-CoA [mitochondria] + 4 FADH2 [mitochondria] + 5 H+ [mitochondria] + 5 NADH [mitochondria] + octanoyl-CoA [mitochondria]
   Genes: ACADM

430. Beta Oxidation Fatty Acid (No2)
   6.825e-06 prot_P16219 [extracellular] + pmet_FAOXC1811602m [mitochondria] => 5 acetyl-CoA [mitochondria] + 4 FADH2 [mitochondria] + 5 H+ [mitochondria] + 5 NADH [mitochondria] + octanoyl-CoA [mitochondria]
   Genes: ACADS

431. Fatty Acid Beta Oxidation (C18:1->C16:1), Mitochondrial (No1)
   CoA [mitochondria] + FAD [mitochondria] + H2O [mitochondria] + NAD+ [mitochondria] + 11-Octadecenoyl Coenzyme A [mitochondria] + 6.825e-06 prot_P49748 [extracellular] + 6.825e-06 prot_P40939 [extracellular] + 6.825e-06 prot_P55084 [extracellular] => acetyl-CoA [mitochondria] + FADH2 [mitochondria] + H+ [mitochondria] + NADH [mitochondria] + palmitoleoyl-CoA [mitochondria]
   Genes: ACADVL and HADHA and HADHB

432. Beta Oxidation Fatty Acid (arm)
   4 CoA + 3 FAD + 4 H2O + 4 NAD+ + palmitoleoyl-CoA => pmet_FAOXC16180m  (mitochondria)
   Genes: ACADM or ACADS

433. Beta Oxidation Fatty Acid (No1)
   1.4468e-05 prot_P11310 [extracellular] + pmet_FAOXC16180m [mitochondria] => 4 acetyl-CoA [mitochondria] + 3 FADH2 [mitochondria] + 4 H+ [mitochondria] + 4 NADH [mitochondria] + octanoyl-CoA [mitochondria]
   Genes: ACADM

434. Beta Oxidation Fatty Acid (No2)
   6.825e-06 prot_P16219 [extracellular] + pmet_FAOXC16180m [mitochondria] => 4 acetyl-CoA [mitochondria] + 3 FADH2 [mitochondria] + 4 H+ [mitochondria] + 4 NADH [mitochondria] + octanoyl-CoA [mitochondria]
   Genes: ACADS

435. Fatty Acid Beta Oxidation (C16:1->C14:1), Mitochondrial (No1)
   CoA [mitochondria] + FAD [mitochondria] + H2O [mitochondria] + NAD+ [mitochondria] + palmitoleoyl-CoA [mitochondria] + 6.825e-06 prot_P49748 [extracellular] + 6.825e-06 prot_P40939 [extracellular] + 6.825e-06 prot_P55084 [extracellular] => acetyl-CoA [mitochondria] + FADH2 [mitochondria] + H+ [mitochondria] + NADH [mitochondria] + 7-Tetradecenoyl Coenzyme A [mitochondria]
   Genes: ACADVL and HADHA and HADHB

436. Fatty Acid Beta Oxidation (C14:1->C12:1), Mitochondrial (No1)
   CoA [mitochondria] + FAD [mitochondria] + H2O [mitochondria] + NAD+ [mitochondria] + 7-Tetradecenoyl Coenzyme A [mitochondria] + 6.825e-06 prot_P49748 [extracellular] + 6.825e-06 prot_P40939 [extracellular] + 6.825e-06 prot_P55084 [extracellular] => acetyl-CoA [mitochondria] + FADH2 [mitochondria] + H+ [mitochondria] + NADH [mitochondria] + 5-Dodecenoyl Coenzyme A [mitochondria]
   Genes: ACADVL and HADHA and HADHB

437. Fatty Acid Beta Oxidation (C12:1->C10:1), Mitochondrial (No1)
   CoA [mitochondria] + FAD [mitochondria] + H2O [mitochondria] + NAD+ [mitochondria] + 5-Dodecenoyl Coenzyme A [mitochondria] + 1.5288e-07 prot_P11310 [extracellular] + 1.5288e-07 prot_P30084 [extracellular] + 1.5288e-07 prot_Q16836 [extracellular] + 1.5288e-07 prot_P42765 [extracellular] => acetyl-CoA [mitochondria] + FADH2 [mitochondria] + H+ [mitochondria] + NADH [mitochondria] + trans-3-decenoyl-CoA [mitochondria]
   Genes: ACADM and ECHS1 and HADH and ACAA2

438. Fatty Acid Beta Oxidation (C14:1->C14:1Oh), Mitochondrial (No1)
   FAD [mitochondria] + H2O [mitochondria] + 7-Tetradecenoyl Coenzyme A [mitochondria] + 2.3837e-06 prot_P49748 [extracellular] + 2.3837e-06 prot_P40939 [extracellular] => FADH2 [mitochondria] + 3-Hydroxy Tetradecenoyl-7 Coenzyme A [mitochondria]
   Genes: ACADVL and HADHA

439. Production of 3-Hydroxyhexadecenoylcoa (No1)
   FAD [mitochondria] + H2O [mitochondria] + palmitoleoyl-CoA [mitochondria] + 2.3837e-06 prot_P49748 [extracellular] + 2.3837e-06 prot_P40939 [extracellular] => FADH2 [mitochondria] + 3-Hydroxyhexadecenoyl Coenzyme A [mitochondria]
   Genes: ACADVL and HADHA

440. Transport of 11-Octadecenoyl Carnitine into the Mitochondrial Matrix (No2)
   0.0057438 prot_Q8TCG5 [extracellular] + pmet_OCD11COACPT1 [cytosol] => CoA [cytosol] + 11-Octadecenoyl Carnitine [cytosol]
   Genes: CPT1C

441. Transport of 11-Octadecenoyl Carnitine into the Mitochondrial Matrix (No3)
   0.0057438 prot_Q92523 [extracellular] + pmet_OCD11COACPT1 [cytosol] => CoA [cytosol] + 11-Octadecenoyl Carnitine [cytosol]
   Genes: CPT1B

442. (3-Hydroxyisovalerylcoa->3-Hydroxyisovalerylcarnitine) (reversible) (No2)
   0.0057438 prot_Q8TCG5 [extracellular] + pmet_FAOXC5OHc_REV [cytosol] => L-carnitine [cytosol] + 3-Hydroxyisovaleryl Coenzyme A [cytosol]
   Genes: CPT1C

443. (3-Hydroxyisovalerylcoa->3-Hydroxyisovalerylcarnitine) (reversible) (No3)
   0.0057438 prot_Q92523 [extracellular] + pmet_FAOXC5OHc_REV [cytosol] => L-carnitine [cytosol] + 3-Hydroxyisovaleryl Coenzyme A [cytosol]
   Genes: CPT1B

444. (3-Hydroxyisovalerylcoa->3-Hydroxyisovalerylcarnitine) (No2)
   0.0057438 prot_Q8TCG5 [extracellular] + pmet_FAOXC5OHc [cytosol] => CoA [cytosol] + 3-Hydroxy-Isovaleryl Carnitine [cytosol]
   Genes: CPT1C

445. (3-Hydroxyisovalerylcoa->3-Hydroxyisovalerylcarnitine) (No3)
   0.0057438 prot_Q92523 [extracellular] + pmet_FAOXC5OHc [cytosol] => CoA [cytosol] + 3-Hydroxy-Isovaleryl Carnitine [cytosol]
   Genes: CPT1B

446. Production of Glutaryl Carnitine (reversible) (No2)
   0.0057438 prot_Q8TCG5 [extracellular] + pmet_FAOXC5C5DCc_REV [cytosol] => H+ [cytosol] + L-carnitine [cytosol] + glutaryl-CoA [cytosol]
   Genes: CPT1C

447. Production of Glutaryl Carnitine (reversible) (No3)
   0.0057438 prot_Q92523 [extracellular] + pmet_FAOXC5C5DCc_REV [cytosol] => H+ [cytosol] + L-carnitine [cytosol] + glutaryl-CoA [cytosol]
   Genes: CPT1B

448. Production of Glutaryl Carnitine (No2)
   0.0057438 prot_Q8TCG5 [extracellular] + pmet_FAOXC5C5DCc [cytosol] => CoA [cytosol] + Glutaryl Carnitine [cytosol]
   Genes: CPT1C

449. Production of Glutaryl Carnitine (No3)
   0.0057438 prot_Q92523 [extracellular] + pmet_FAOXC5C5DCc [cytosol] => CoA [cytosol] + Glutaryl Carnitine [cytosol]
   Genes: CPT1B

450. Succ->C4Dcc (reversible) (No2)
   0.0057438 prot_Q8TCG5 [extracellular] + pmet_FAOXC4C4DCc_REV [cytosol] => L-carnitine [cytosol] + succinyl-CoA [cytosol]
   Genes: CPT1C

451. Succ->C4Dcc (reversible) (No3)
   0.0057438 prot_Q92523 [extracellular] + pmet_FAOXC4C4DCc_REV [cytosol] => L-carnitine [cytosol] + succinyl-CoA [cytosol]
   Genes: CPT1B

452. Succ->C4Dcc (No2)
   0.0057438 prot_Q8TCG5 [extracellular] + pmet_FAOXC4C4DCc [cytosol] => CoA [cytosol] + Succinyl Carnitine [cytosol]
   Genes: CPT1C

453. Succ->C4Dcc (No3)
   0.0057438 prot_Q92523 [extracellular] + pmet_FAOXC4C4DCc [cytosol] => CoA [cytosol] + Succinyl Carnitine [cytosol]
   Genes: CPT1B

454. RE3148C (arm)
   (7Z,10Z,13Z,16Z)-docosatetraenoyl-CoA + malonyl-CoA => pmet_RE3148C  (cytosol)
   Genes: ELOVL5 or ELOVL6

455. RE3148C (No1)
   0.00010288 prot_Q9NYP7 [extracellular] + pmet_RE3148C [cytosol] => 3-oxo-tetracosa-9,12,15,18,21-all-cis-pentaenoyl-CoA [cytosol] + CO2 [cytosol] + CoA [cytosol] + H+ [cytosol]
   Genes: ELOVL5

456. RE3148C (No2)
   0.00010288 prot_Q9H5J4 [extracellular] + pmet_RE3148C [cytosol] => 3-oxo-tetracosa-9,12,15,18,21-all-cis-pentaenoyl-CoA [cytosol] + CO2 [cytosol] + CoA [cytosol] + H+ [cytosol]
   Genes: ELOVL6

457. Malonylcoa->Malonylcarnitine (reversible) (No2)
   0.0057438 prot_Q8TCG5 [extracellular] + pmet_FAOXC3DC_REV [cytosol] => L-carnitine [cytosol] + malonyl-CoA [cytosol]
   Genes: CPT1C

458. Malonylcoa->Malonylcarnitine (reversible) (No3)
   0.0057438 prot_Q92523 [extracellular] + pmet_FAOXC3DC_REV [cytosol] => L-carnitine [cytosol] + malonyl-CoA [cytosol]
   Genes: CPT1B

459. Malonylcoa->Malonylcarnitine (No2)
   0.0057438 prot_Q8TCG5 [extracellular] + pmet_FAOXC3DC [cytosol] => CoA [cytosol] + Malonyl Carnitine [cytosol]
   Genes: CPT1C

460. Malonylcoa->Malonylcarnitine (No3)
   0.0057438 prot_Q92523 [extracellular] + pmet_FAOXC3DC [cytosol] => CoA [cytosol] + Malonyl Carnitine [cytosol]
   Genes: CPT1B

461. Formation of Dodecanedioyl Carnitine (reversible) (No2)
   0.0057438 prot_Q8TCG5 [extracellular] + pmet_FAOXC12DCc_REV [cytosol] => L-carnitine [cytosol] + Dodecanedioyl Coenzyme A [cytosol]
   Genes: CPT1C

462. Formation of Dodecanedioyl Carnitine (reversible) (No3)
   0.0057438 prot_Q92523 [extracellular] + pmet_FAOXC12DCc_REV [cytosol] => L-carnitine [cytosol] + Dodecanedioyl Coenzyme A [cytosol]
   Genes: CPT1B

463. Formation of Dodecanedioyl Carnitine (No2)
   0.0057438 prot_Q8TCG5 [extracellular] + pmet_FAOXC12DCc [cytosol] => CoA [cytosol] + Dodecanedioyl Carnitine [cytosol]
   Genes: CPT1C

464. Formation of Dodecanedioyl Carnitine (No3)
   0.0057438 prot_Q92523 [extracellular] + pmet_FAOXC12DCc [cytosol] => CoA [cytosol] + Dodecanedioyl Carnitine [cytosol]
   Genes: CPT1B

465. Production of Adipoylcarnitine (reversible) (No2)
   0.0057438 prot_Q8TCG5 [extracellular] + pmet_C6DCc_REV [cytosol] => L-carnitine [cytosol] + Adipoyl Coenzyme A [cytosol]
   Genes: CPT1C

466. Production of Adipoylcarnitine (reversible) (No3)
   0.0057438 prot_Q92523 [extracellular] + pmet_C6DCc_REV [cytosol] => L-carnitine [cytosol] + Adipoyl Coenzyme A [cytosol]
   Genes: CPT1B

467. Production of Adipoylcarnitine (No2)
   0.0057438 prot_Q8TCG5 [extracellular] + pmet_C6DCc [cytosol] => CoA [cytosol] + Adipoyl Carnitine [cytosol]
   Genes: CPT1C

468. Production of Adipoylcarnitine (No3)
   0.0057438 prot_Q92523 [extracellular] + pmet_C6DCc [cytosol] => CoA [cytosol] + Adipoyl Carnitine [cytosol]
   Genes: CPT1B

469. Production of Hexanoylcarnitine (reversible) (No2)
   0.0057438 prot_Q8TCG5 [extracellular] + pmet_C60CPT1_REV [cytosol] => hexanoyl-CoA [cytosol] + L-carnitine [cytosol]
   Genes: CPT1C

470. Production of Hexanoylcarnitine (reversible) (No3)
   0.0057438 prot_Q92523 [extracellular] + pmet_C60CPT1_REV [cytosol] => hexanoyl-CoA [cytosol] + L-carnitine [cytosol]
   Genes: CPT1B

471. Production of Hexanoylcarnitine (No2)
   0.0057438 prot_Q8TCG5 [extracellular] + pmet_C60CPT1 [cytosol] => CoA [cytosol] + Hexanoyl Carnitine [cytosol]
   Genes: CPT1C

472. Production of Hexanoylcarnitine (No3)
   0.0057438 prot_Q92523 [extracellular] + pmet_C60CPT1 [cytosol] => CoA [cytosol] + Hexanoyl Carnitine [cytosol]
   Genes: CPT1B

473. Transport of 2-Methylcrotonoyl Coenzyme A into Cytosol (reversible)
   tiglyl-CoA [cytosol] => tiglyl-CoA [mitochondria]
   Genes: DBI

474. Transport of 2-Methylcrotonoyl Coenzyme A into Cytosol
   tiglyl-CoA [mitochondria] => tiglyl-CoA [cytosol]
   Genes: DBI

475. Production of Tiglylcarnitine (reversible) (No2)
   0.0057438 prot_Q8TCG5 [extracellular] + pmet_C51CPT1_REV [cytosol] => L-carnitine [cytosol] + tiglyl-CoA [cytosol]
   Genes: CPT1C

476. Production of Tiglylcarnitine (reversible) (No3)
   0.0057438 prot_Q92523 [extracellular] + pmet_C51CPT1_REV [cytosol] => L-carnitine [cytosol] + tiglyl-CoA [cytosol]
   Genes: CPT1B

477. Production of Tiglylcarnitine (No2)
   0.0057438 prot_Q8TCG5 [extracellular] + pmet_C51CPT1 [cytosol] => CoA [cytosol] + Tiglyl Carnitine [cytosol]
   Genes: CPT1C

478. Production of Tiglylcarnitine (No3)
   0.0057438 prot_Q92523 [extracellular] + pmet_C51CPT1 [cytosol] => CoA [cytosol] + Tiglyl Carnitine [cytosol]
   Genes: CPT1B

479. Production of 3-Hydroxybytyryl Carnitinec (reversible) (No2)
   0.0057438 prot_Q8TCG5 [extracellular] + pmet_C4OHc_REV [cytosol] => L-carnitine [cytosol] + (R)-3-hydroxybutanoyl-CoA [cytosol]
   Genes: CPT1C

480. Production of 3-Hydroxybytyryl Carnitinec (reversible) (No3)
   0.0057438 prot_Q92523 [extracellular] + pmet_C4OHc_REV [cytosol] => L-carnitine [cytosol] + (R)-3-hydroxybutanoyl-CoA [cytosol]
   Genes: CPT1B

481. Production of 3-Hydroxybytyryl Carnitinec (No2)
   0.0057438 prot_Q8TCG5 [extracellular] + pmet_C4OHc [cytosol] => CoA [cytosol] + 3-Hydroxy Butyryl Carnitine [cytosol]
   Genes: CPT1C

482. Production of 3-Hydroxybytyryl Carnitinec (No3)
   0.0057438 prot_Q92523 [extracellular] + pmet_C4OHc [cytosol] => CoA [cytosol] + 3-Hydroxy Butyryl Carnitine [cytosol]
   Genes: CPT1B

483. Production of 3-Hydroxyoctadecanoylcarnitine (reversible) (No2)
   0.0057438 prot_Q8TCG5 [extracellular] + pmet_C18OHc_REV [cytosol] => L-carnitine [cytosol] + (S)-3-Hydroxyoctadecanoyl Coenzyme A [cytosol]
   Genes: CPT1C

484. Production of 3-Hydroxyoctadecanoylcarnitine (reversible) (No3)
   0.0057438 prot_Q92523 [extracellular] + pmet_C18OHc_REV [cytosol] => L-carnitine [cytosol] + (S)-3-Hydroxyoctadecanoyl Coenzyme A [cytosol]
   Genes: CPT1B

485. Production of 3-Hydroxyoctadecanoylcarnitine (No2)
   0.0057438 prot_Q8TCG5 [extracellular] + pmet_C18OHc [cytosol] => CoA [cytosol] + 3-Hydroxyoctadecanoyl Carnitine [cytosol]
   Genes: CPT1C

486. Production of 3-Hydroxyoctadecanoylcarnitine (No3)
   0.0057438 prot_Q92523 [extracellular] + pmet_C18OHc [cytosol] => CoA [cytosol] + 3-Hydroxyoctadecanoyl Carnitine [cytosol]
   Genes: CPT1B

487. Production of 3-Hydroxyoctadecadienoylcarnitine (reversible) (No2)
   0.0057438 prot_Q8TCG5 [extracellular] + pmet_C182OHc_REV [cytosol] => L-carnitine [cytosol] + 3-Hydroxyoctadecadienoyl Coenzyme A [cytosol]
   Genes: CPT1C